One subsystem of filtered-Reactions.tbl (DriesClose/Validation-PaRMMoSaHN), a genome-scale metabolic model of an organism or community that the file does not name: 7 reactions and 4 genes.

1. L-Aspartate:2-oxoglutarate aminotransferase, EC 2.6.1.1
   2-Oxoglutarate + L-Aspartate <-> L-Glutamate + Oxaloacetate  (cytosol)
   Genes: NOEMGP_12130 or NOEMGP_22015
   KEGG R00355; MetaNetX MNXR96079

2. L-Phenylalanine:2-oxoglutarate aminotransferase, EC 2.6.1.1, 2.6.1.57, 2.6.1.27
   2-Oxoglutarate + L-Phenylalanine <-> L-Glutamate + Phenylpyruvate  (cytosol)
   Genes: NOEMGP_12130 or NOEMGP_18415 or NOEMGP_22015
   MetaNetX MNXR102631

3. L-Tyrosine:2-oxoglutarate aminotransferase, EC 2.6.1.1
   2-Oxoglutarate + L-Tyrosine <-> L-Glutamate + p-hydroxyphenylpyruvate  (cytosol)
   Genes: NOEMGP_12130 or NOEMGP_18415 or NOEMGP_22015
   KEGG R00734; MetaNetX MNXR105000

4. L-Cysteine:2-oxoglutarate aminotransferase, EC 2.6.1.1
   2-Oxoglutarate + L-Cysteine <-> L-Glutamate + Mercaptopyruvate  (cytosol)
   Genes: NOEMGP_12130 or NOEMGP_22015
   KEGG R00895, R00896; MetaNetX MNXR96990

5. L-Cysteate:2-oxoglutarate aminotransferase, EC 2.6.1.1
   2-Oxoglutarate + L-Cysteate <-> L-Glutamate + 3-Sulfopyruvate  (cytosol)
   Genes: NOEMGP_12130 or NOEMGP_22015
   KEGG R02433; MetaNetX MNXR95161

6. 3-Sulfino-L-alanine:2-oxoglutarate aminotransferase, EC 2.6.1.1
   2-Oxoglutarate + 3-Sulfinoalanine <-> L-Glutamate + 3-Sulfinopyruvate  (cytosol)
   Genes: NOEMGP_12130 or NOEMGP_22015
   KEGG R02619; MetaNetX MNXR107620

7. L-erythro-4-Hydroxyglutamate:2-oxoglutarate aminotransferase, EC 2.6.1.1
   2-Oxoglutarate + (2S,4R)-2-amino-4-hydroxypentanedioate <-> L-Glutamate + (2R)-2-hydroxy-4-oxopentanedioate  (cytosol)
   Genes: NOEMGP_10650 or NOEMGP_12130 or NOEMGP_22015

Genes: NOEMGP_12130, NOEMGP_22015, NOEMGP_18415, NOEMGP_10650

Subsystem: L-aspartate degradation II